KBase model GCF_000092905.1: Exchange and demand reactions
Organism: Kyrpidia tusciae DSM 2912
68 reactions.

Boundary reactions, extracellular space, leaves the system: Arsenate; Gly-Gln; CO2; Vitamin B12r; Gly-Tyr; Gly-Phe; Glycerol-3-phosphate; ala-L-asp-L; Gly-Cys; ala-L-glu-L; Gly-Leu; Nitrate; D-Methionine; GABA; L-Isoleucine; Hg2+; gly-glu-L; met-L-ala-L; L-Lactate; gly-asn-L; Nitrite; HYXN; L-methionine R-oxide; Ala-His; Gly-Met; L-Leucine; Cys-Gly; Spermidine; ala-L-Thr-L; BIOT; L-Glutamine; Ala-Gln; L-Valine; Cd2+; Arsenite; Cbl; L-alanylglycine; Ala-Leu; chromate; L-Methionine S-oxide; gly-pro-L; gly-asp-L; PPi; Putrescine; Pb; Vitamin B12; L-Methionine.

Boundary reactions, extracellular space, both ways: Fe2+; Co2+; Zn2+; Mg; Mn2+; Cl-; fe3; D-Glucose; NH3; Ni2+; Na+; Phosphate; Ca2+; K+; O2; H+; H2O; Cu2+; Sulfate.

Boundary reactions, cytosol, leaves the system: S-Adenosyl-4-methylthio-2-oxobutanoate; Biomass.